blankName (saracardoso/Metabolic_Models): Glutathione metabolism
Organism: Homo sapiens
17 reactions and 33 genes.

- formylglutathione + H+ + NADH <=> hydroxymethylglutathione + NAD+ in the cytosol. MAR03933 (EC 1.1.1.284), encoded by ADH5. PMID 18288723.
- formylglutathione + H2O => formate + GSH + H+ in the cytosol. MAR03937 (EC 3.1.2.12), encoded by ESD. PMID 18288723.
- 2 GSH + H2O2 => GSSG + 2 H2O in the cytosol. MAR04116 (EC 1.11.1.9, 1.11.1.15), encoded by GPX7 or PRDX1 or PRDX6 or PRDX5 or GPX8 or PRDX3 or GPX4 or PRDX2 or GPX2 or GPX6 or GPX3 or GPX5 or GPX1. PMID 12427732, 2229017, 25178, 28781, 4209402, 6882790, 7437054. Closed in the default model.
- GSSG + H+ + NADH => 2 GSH + NAD+ in the cytosol. MAR03868 (EC 1.8.1.7), encoded by GSR. PMID 10781871, 12821209, 237878, 31912, 4380255, 8981046, 9621574.
- GSH + H2O => cys-gly + glutamate in the cytosol. MAR04175 (EC 2.3.2.2, 3.4.11.4), encoded by GGT5 or GGT1 or GGTLC2 or GGT7 or GGT2P or GGT6 or GGTLC3. PMID 1968061, 3511062. Closed in the default model.
- cys-gly + H2O => cysteine + glycine in the cytosol. MAR04328 (EC 3.4.11.1, 3.4.11.2), encoded by LAP3 or NPEPPS or ANPEP. PMID 16189153, 9751082. Closed in the default model.
- ATP + cysteine + glutamate => ADP + gamma-glutamyl-cysteine + H+ + Pi in the cytosol. MAR04324 (EC 6.3.2.2), encoded by GCLC and GCLM. PMID 10218110, 10978506.
- ATP + gamma-glutamyl-cysteine + glycine => ADP + GSH + H+ + Pi in the cytosol. MAR04326 (EC 6.3.2.3), encoded by GSS. PMID 10978506, 11080313, 2888673.
- alanine [cytosol] + GSH [cytosol] => (5-L-glutamyl)-L-amino acid [extracellular] + cys-gly [extracellular]. MAR08769 (EC 2.3.2.2), encoded by GGT5 or GGT1 or GGTLC2 or GGT7 or GGT2P or GGTLC1 or GGT6.
- (5-L-glutamyl)-L-amino acid [extracellular] => 5-oxoproline [cytosol] + alanine [cytosol]. MAR08770 (EC 2.3.2.4), encoded by GGCT or GGACT.
- 5-oxoproline + ATP + 2 H2O => ADP + glutamate + H+ + Pi in the cytosol. MAR03889 (EC 3.5.2.9), encoded by OPLAH. PMID 10078874, 9516961. Closed in the default model.
- cys-gly + H2O => cysteine + glycine in the extracellular. MAR04329 (EC 3.4.11.1, 3.4.11.2), encoded by LAP3 or NPEPPS or ANPEP. PMID 16189153, 9751082. Closed in the default model.
- gamma-glutamyl-cysteine => 5-oxoproline + cysteine in the cytosol. MAR04708 (EC 2.3.2.4), encoded by GGCT or GGACT. PMID 6137189.
- 2 GSH + H2O2 => GSSG + 2 H2O in the extracellular. MAR04120 (EC 1.11.1.9, 1.11.1.15), encoded by GPX7 or PRDX1 or PRDX6 or PRDX5 or GPX8 or PRDX3 or GPX4 or PRDX2 or GPX2 or GPX6 or GPX3 or GPX5 or GPX1. PMID 12427732, 2229017, 25178, 28781, 4209402, 6882790, 7437054.
- GSH + H2O => cys-gly + glutamate in the extracellular. MAR04176 (EC 2.3.2.2, 3.4.11.4), encoded by GGT5 or GGT1 or GGTLC2 or GGT7 or GGT2P or GGT6 or GGTLC3. PMID 1968061, 3511062. Closed in the default model.
- GSSG + H+ + NADH => 2 GSH + NAD+ in the mitochondria. MAR03869 (EC 1.8.1.7), encoded by GSR. PMID 10781871, 12821209, 237878, 31912, 4380255, 8981046, 9621574.
- 2 GSH + H2O2 => GSSG + 2 H2O in the mitochondria. MAR04121 (EC 1.11.1.9, 1.11.1.15), encoded by GPX7 or PRDX1 or PRDX6 or PRDX5 or GPX8 or PRDX3 or GPX4 or PRDX2 or GPX2 or GPX6 or GPX3 or GPX5 or GPX1. PMID 12427732, 2229017, 25178, 28781, 4209402, 6882790, 7437054. Closed in the default model.